Amino sugar and nucleotide sugar metabolism in Bacillus sp. 1NLA3E
Subsystem of KBase model GCF_000242895.2, a genome-scale metabolic model of Bacillus sp. 1NLA3E. It holds 9 reactions and 9 genes.
The model file names no subsystems; reactions are grouped by the subsystem or pathway that their identifiers have in BiGG, VMH, KEGG or MetaCyc, so a group may be only a fragment of its pathway.

- H2O + N-Acetyl-D-glucosamine 6-phosphate ⇌ Acetate + D-Glucosamine phosphate in the cytosol. N-Acetyl-D-glucosamine-6-phosphate amidohydrolase (EC 3.5.1.25), encoded by B1NLA3E_RS10795.
- D-Glucosamine1-phosphate ⇌ D-Glucosamine phosphate in the cytosol. D-Glucosamine 1-phosphate 1,6-phosphomutase (EC 5.4.2.10), encoded by B1NLA3E_RS00975.
- NADP + UDP-MurNAc ⇌ NADPH + H+ + UDP-N-acetylglucosamine enolpyruvate in the cytosol. UDP-N-acetylmuramate:NADP+ oxidoreductase (EC 1.1.1.158, 1.3.1.98), encoded by B1NLA3E_RS06530.
- UDP-N-acetylglucosamine + Phosphoenolpyruvate ⇌ Phosphate + UDP-N-acetylglucosamine enolpyruvate in the cytosol. Phosphoenolpyruvate:UDP-N-acetyl-D-glucosamine 1-carboxyvinyl-transferase (EC 2.5.1.7), encoded by B1NLA3E_RS22400 and B1NLA3E_RS22125.
- Acetyl-CoA + D-Glucosamine1-phosphate → CoA + H+ + N-Acetyl-D-glucosamine1-phosphate in the cytosol. Acetyl-CoA:D-glucosamine-1-phosphate N-acetyltransferase (EC 2.3.1.157), encoded by B1NLA3E_RS00290.
- UTP + N-Acetyl-D-glucosamine1-phosphate ⇌ PPi + UDP-N-acetylglucosamine in the cytosol. UTP:N-acetyl-alpha-D-glucosamine-1-phosphate uridylyltransferase (EC 2.7.7.23), encoded by B1NLA3E_RS00290.
- H2O + UDP-N-acetylglucosamine → UDP + N-Acetyl-D-mannosamine in the cytosol. UDP-N-acetyl-D-glucosamine 2-epimerase (EC 3.2.1.183, 5.1.3.14), encoded by B1NLA3E_RS21670 and B1NLA3E_RS21690.
- UDP-N-acetylglucosamine ⇌ UDP-N-acetyl-D-galactosamine in the cytosol. UDP-N-acetyl-D-glucosamine 4-epimerase (EC 5.1.3.2, 5.1.3.7), encoded by B1NLA3E_RS21315.
- UDP-N-acetylglucosamine ⇌ UDP-N-acetyl-D-mannosamine in the cytosol. UDP-N-acetyl-D-glucosamine 2-epimerase (EC 5.1.3.14), encoded by B1NLA3E_RS21670 and B1NLA3E_RS21690.

Genes: B1NLA3E_RS21670, B1NLA3E_RS21690, B1NLA3E_RS21315, B1NLA3E_RS10795, B1NLA3E_RS06530, B1NLA3E_RS22400, B1NLA3E_RS22125, B1NLA3E_RS00290, B1NLA3E_RS00975